One subsystem of EMBL GEMs Fulvimarina pelagi HTCC2506, a genome-scale metabolic model of Fulvimarina pelagi HTCC2506: 111 reactions and 43 genes.
The model file names no subsystems; reactions are grouped by the subsystem or pathway that their identifiers have in BiGG, VMH, KEGG or MetaCyc, so a group may be only a fragment of its pathway.

1. 3-oxoacyl-[acyl-carrier-protein] reductase (n-C4:0), EC 1.1.1.100
   Acetoacetyl-ACP + H+ + Nicotinamide adenine dinucleotide phosphate - reduced ⇌ (3R)-3-Hydroxyacyl-[acyl-carrier protein] + Nicotinamide adenine dinucleotide phosphate  (cytosol)
   Genes: WP_007066027.1 or WP_007066289.1 or WP_007066669.1 or WP_007067522.1

2. 3-hydroxyacyl-[acyl-carrier-protein] dehydratase (n-C4:0), EC 4.2.1.58
   (3R)-3-Hydroxyacyl-[acyl-carrier protein] → But-2-enoyl-[acyl-carrier protein] + H2O  (cytosol)
   Genes: WP_007065727.1 or WP_007066745.1

3. Enoyl-[acyl-carrier-protein] reductase (NADH) (n-C4:0), EC 2.3.1.-
   But-2-enoyl-[acyl-carrier protein] + H+ + Nicotinamide adenine dinucleotide - reduced → Butyryl-ACP (n-C4:0ACP) + Nicotinamide adenine dinucleotide  (cytosol)
   Genes: WP_007065725.1 or WP_007067773.1

4. 3-oxoacyl-[acyl-carrier-protein] synthase (n-C6:0), EC 2.3.1.86
   Butyryl-ACP (n-C4:0ACP) + H+ + Malonyl-[acyl-carrier protein] → 3-Oxohexanoyl-[acyl-carrier protein] + Acyl carrier protein + CO2  (cytosol)
   Genes: WP_007065726.1 or WP_007066702.1 or WP_040488973.1

5. 3-oxoacyl-[acyl-carrier-protein] reductase (n-C6:0), EC 2.3.1.86
   3-Oxohexanoyl-[acyl-carrier protein] + H+ + Nicotinamide adenine dinucleotide phosphate - reduced ⇌ (R)-3-Hydroxyhexanoyl-[acyl-carrier protein] + Nicotinamide adenine dinucleotide phosphate  (cytosol)
   Genes: WP_007066027.1 or WP_007066289.1 or WP_007066669.1 or WP_007067522.1

6. 3-hydroxyacyl-[acyl-carrier-protein] dehydratase (n-C6:0), EC 4.2.1.59
   (R)-3-Hydroxyhexanoyl-[acyl-carrier protein] → H2O + Trans-Hex-2-enoyl-[acyl-carrier protein]  (cytosol)
   Genes: WP_007065727.1 or WP_007066745.1

7. Enoyl-[acyl-carrier-protein] reductase (NADH) (n-C6:0), EC 2.3.1.-
   H+ + Nicotinamide adenine dinucleotide - reduced + Trans-Hex-2-enoyl-[acyl-carrier protein] → Hexanoyl-ACP (n-C6:0ACP) + Nicotinamide adenine dinucleotide  (cytosol)
   Genes: WP_007065725.1 or WP_007067773.1

8. 3-oxoacyl-[acyl-carrier-protein] synthase (n-C8:0), EC 2.3.1.86
   H+ + Hexanoyl-ACP (n-C6:0ACP) + Malonyl-[acyl-carrier protein] → 3-Oxooctanoyl-[acyl-carrier protein] + Acyl carrier protein + CO2  (cytosol)
   Genes: WP_007065726.1 or WP_007066702.1 or WP_040488973.1

9. 3-oxoacyl-[acyl-carrier-protein] reductase (n-C8:0), EC 2.3.1.86
   3-Oxooctanoyl-[acyl-carrier protein] + H+ + Nicotinamide adenine dinucleotide phosphate - reduced ⇌ (R)-3-Hydroxyoctanoyl-[acyl-carrier protein] + Nicotinamide adenine dinucleotide phosphate  (cytosol)
   Genes: WP_007066027.1 or WP_007066289.1 or WP_007066669.1 or WP_007067522.1

10. 3-hydroxyacyl-[acyl-carrier-protein] dehydratase (n-C8:0), EC 4.2.1.59
   (R)-3-Hydroxyoctanoyl-[acyl-carrier protein] → H2O + Trans-Oct-2-enoyl-[acyl-carrier protein]  (cytosol)
   Genes: WP_007065727.1 or WP_007066745.1

11. Enoyl-[acyl-carrier-protein] reductase (NADH) (n-C8:0), EC 2.3.1.-
   H+ + Nicotinamide adenine dinucleotide - reduced + Trans-Oct-2-enoyl-[acyl-carrier protein] → Nicotinamide adenine dinucleotide + Octanoyl-ACP (n-C8:0ACP)  (cytosol)
   Genes: WP_007065725.1 or WP_007067773.1

12. 3-oxoacyl-[acyl-carrier-protein] synthase (n-C10:0), EC 2.3.1.86
   H+ + Malonyl-[acyl-carrier protein] + Octanoyl-ACP (n-C8:0ACP) → 3-Oxodecanoyl-[acyl-carrier protein] + Acyl carrier protein + CO2  (cytosol)
   Genes: WP_007065726.1 or WP_007066702.1 or WP_040488973.1

13. 3-oxoacyl-[acyl-carrier-protein] reductase (n-C10:0), EC 2.3.1.86
   3-Oxodecanoyl-[acyl-carrier protein] + H+ + Nicotinamide adenine dinucleotide phosphate - reduced ⇌ (R)-3-Hydroxydecanoyl-[acyl-carrier protein] + Nicotinamide adenine dinucleotide phosphate  (cytosol)
   Genes: WP_007066027.1 or WP_007066289.1 or WP_007066669.1 or WP_007067522.1

14. 3-hydroxyacyl-[acyl-carrier-protein] dehydratase (n-C10:0), EC 4.2.1.59
   (R)-3-Hydroxydecanoyl-[acyl-carrier protein] → H2O + Trans-Dec-2-enoyl-[acyl-carrier protein]  (cytosol)
   Genes: WP_007065727.1 or WP_007066745.1

15. Enoyl-[acyl-carrier-protein] reductase (NADH) (n-C10:0), EC 2.3.1.-
   H+ + Nicotinamide adenine dinucleotide - reduced + Trans-Dec-2-enoyl-[acyl-carrier protein] → Decanoyl-ACP (n-C10:0ACP) + Nicotinamide adenine dinucleotide  (cytosol)
   Genes: WP_007065725.1 or WP_007067773.1

16. 3-oxoacyl-[acyl-carrier-protein] synthase (n-C12:0), EC 2.3.1.86
   Decanoyl-ACP (n-C10:0ACP) + H+ + Malonyl-[acyl-carrier protein] → 3-Oxododecanoyl-[acyl-carrier protein] + Acyl carrier protein + CO2  (cytosol)
   Genes: WP_007065726.1 or WP_007066702.1 or WP_040488973.1

17. 3-oxoacyl-[acyl-carrier-protein] reductase (n-C12:0), EC 2.3.1.86
   3-Oxododecanoyl-[acyl-carrier protein] + H+ + Nicotinamide adenine dinucleotide phosphate - reduced ⇌ (R)-3-Hydroxydodecanoyl-[acyl-carrier protein] + Nicotinamide adenine dinucleotide phosphate  (cytosol)
   Genes: WP_007066027.1 or WP_007066289.1 or WP_007066669.1 or WP_007067522.1

18. 3-hydroxyacyl-[acyl-carrier-protein] dehydratase (n-C12:0), EC 4.2.1.59
   (R)-3-Hydroxydodecanoyl-[acyl-carrier protein] → H2O + Trans-Dodec-2-enoyl-[acyl-carrier protein]  (cytosol)
   Genes: WP_007065727.1 or WP_007066745.1

19. Enoyl-[acyl-carrier-protein] reductase (NADH) (n-C12:0), EC 2.3.1.-
   H+ + Nicotinamide adenine dinucleotide - reduced + Trans-Dodec-2-enoyl-[acyl-carrier protein] → Dodecanoyl-ACP (n-C12:0ACP) + Nicotinamide adenine dinucleotide  (cytosol)
   Genes: WP_007065725.1 or WP_007067773.1

20. 3-oxoacyl-[acyl-carrier-protein] synthase (n-C14:0), EC 2.3.1.86
   Dodecanoyl-ACP (n-C12:0ACP) + H+ + Malonyl-[acyl-carrier protein] → 3-Oxotetradecanoyl-[acyl-carrier protein] + Acyl carrier protein + CO2  (cytosol)
   Genes: WP_007065726.1 or WP_007066702.1 or WP_040488973.1

21. 3-oxoacyl-[acyl-carrier-protein] reductase (n-C14:0), EC 2.3.1.86
   3-Oxotetradecanoyl-[acyl-carrier protein] + H+ + Nicotinamide adenine dinucleotide phosphate - reduced ⇌ (R)-3-Hydroxytetradecanoyl-[acyl-carrier protein] + Nicotinamide adenine dinucleotide phosphate  (cytosol)
   Genes: WP_007066027.1 or WP_007066289.1 or WP_007066669.1 or WP_007067522.1

22. 3-hydroxyacyl-[acyl-carrier-protein] dehydratase (n-C14:0), EC 4.2.1.59
   (R)-3-Hydroxytetradecanoyl-[acyl-carrier protein] → H2O + Trans-Tetradec-2-enoyl-[acyl-carrier protein]  (cytosol)
   Genes: WP_007065727.1 or WP_007066745.1

23. Enoyl-[acyl-carrier-protein] reductase (NADH) (n-C14:0), EC 2.3.1.-
   H+ + Nicotinamide adenine dinucleotide - reduced + Trans-Tetradec-2-enoyl-[acyl-carrier protein] → Myristoyl-ACP (n-C14:0ACP) + Nicotinamide adenine dinucleotide  (cytosol)
   Genes: WP_007065725.1 or WP_007067773.1

24. 3-oxoacyl-[acyl-carrier-protein] synthase (n-C16:0), EC 2.3.1.86
   H+ + Malonyl-[acyl-carrier protein] + Myristoyl-ACP (n-C14:0ACP) → 3-Oxohexadecanoyl-[acyl-carrier protein] + Acyl carrier protein + CO2  (cytosol)
   Genes: WP_007065726.1 or WP_007066702.1 or WP_040488973.1

25. 3-oxoacyl-[acyl-carrier-protein] reductase (n-C16:0), EC 2.3.1.86
   3-Oxohexadecanoyl-[acyl-carrier protein] + H+ + Nicotinamide adenine dinucleotide phosphate - reduced ⇌ R-3-hydroxypalmitoyl-[acyl-carrier protein] + Nicotinamide adenine dinucleotide phosphate  (cytosol)
   Genes: WP_007066027.1 or WP_007066289.1 or WP_007066669.1 or WP_007067522.1

26. 3-hydroxyacyl-[acyl-carrier-protein] dehydratase (n-C16:0), EC 4.2.1.59
   R-3-hydroxypalmitoyl-[acyl-carrier protein] → H2O + Trans-Hexadec-2-enoyl-[acyl-carrier protein]  (cytosol)
   Genes: WP_007065727.1 or WP_007066745.1

27. Enoyl-[acyl-carrier-protein] reductase (NADH) (n-C16:0), EC 1.3.1.9
   H+ + Nicotinamide adenine dinucleotide - reduced + Trans-Hexadec-2-enoyl-[acyl-carrier protein] → Nicotinamide adenine dinucleotide + Palmitoyl-ACP (n-C16:0ACP)  (cytosol)
   Genes: WP_007065725.1 or WP_007067773.1

28. 3-oxoacyl-[acyl-carrier-protein] synthase (n-C18:0), EC 2.3.1.41
   H+ + Malonyl-[acyl-carrier protein] + Palmitoyl-ACP (n-C16:0ACP) → 3-Oxooctadecanoyl-[acyl-carrier protein] + Acyl carrier protein + CO2  (cytosol)
   Genes: WP_007065726.1 or WP_007066702.1 or WP_040488973.1

29. 3-oxoacyl-[acyl-carrier-protein] reductase (n-C18:0), EC 1.1.1.100
   3-Oxooctadecanoyl-[acyl-carrier protein] + H+ + Nicotinamide adenine dinucleotide phosphate - reduced ⇌ (R)-3-Hydroxyoctadecanoyl-[acyl-carrier protein] + Nicotinamide adenine dinucleotide phosphate  (cytosol)
   Genes: WP_007066027.1 or WP_007066289.1 or WP_007066669.1 or WP_007067522.1

30. 3-hydroxyacyl-[acyl-carrier-protein] dehydratase (n-C18:0), EC 4.2.1.61
   (R)-3-Hydroxyoctadecanoyl-[acyl-carrier protein] → H2O + Trans-octadec-2-enoyl-[acyl-carrier protein]  (cytosol)
   Genes: WP_007065727.1 or WP_007066745.1

31. Enoyl-[acyl-carrier-protein] reductase (NADH) (n-C18:0), EC 1.3.1.9
   H+ + Nicotinamide adenine dinucleotide - reduced + Trans-octadec-2-enoyl-[acyl-carrier protein] → Nicotinamide adenine dinucleotide + Octadecanoyl-ACP (n-C18:0ACP)  (cytosol)
   Genes: WP_007065725.1 or WP_007067773.1

32. Enoyl-[acyl-carrier-protein] reductase (NADPH) (n-C18:0), EC 1.3.1.10
   H+ + Nicotinamide adenine dinucleotide phosphate - reduced + Trans-octadec-2-enoyl-[acyl-carrier protein] → Nicotinamide adenine dinucleotide phosphate + Octadecanoyl-ACP (n-C18:0ACP)  (cytosol)
   Genes: WP_007065725.1 or WP_007067773.1

33. Acyl-[acyl-carrier-protein] synthetase  (n-C14:1), EC 6.2.1.20
   Acyl carrier protein + ATP + Tetradecenoate (n-C14:1) → AMP + Diphosphate + Cis-tetradec-7-enoyl-[acyl-carrier protein] (n-C14:1)  (cytosol)

34. 3-oxoacyl-[acyl-carrier-protein] synthase (n-C16:1), EC 2.3.1.41
   H+ + Malonyl-[acyl-carrier protein] + Cis-tetradec-7-enoyl-[acyl-carrier protein] (n-C14:1) → 3-oxo-cis-palm-9-eoyl-[acyl-carrier protein] + Acyl carrier protein + CO2  (cytosol)
   Genes: WP_007065726.1 or WP_007066702.1 or WP_040488973.1

35. 3-oxoacyl-[acyl-carrier-protein] reductase (n-C16:1), EC 1.1.1.100
   3-oxo-cis-palm-9-eoyl-[acyl-carrier protein] + H+ + Nicotinamide adenine dinucleotide phosphate - reduced → (R)-3-hydroxy-cis-palm-9-eoyl-[acyl-carrier protein] + Nicotinamide adenine dinucleotide phosphate  (cytosol)
   Genes: WP_007066027.1 or WP_007066289.1 or WP_007066669.1 or WP_007067522.1

36. 3-hydroxyacyl-[acyl-carrier-protein] dehydratase (n-C16:1), EC 4.2.1.61
   (R)-3-hydroxy-cis-palm-9-eoyl-[acyl-carrier protein] → H2O + Trans-3-cis-9-palmitoleoyl-[acyl-carrier protein]  (cytosol)
   Genes: WP_007065727.1 or WP_007066745.1

37. Enoyl-[acyl-carrier-protein] reductase (NADH) (n-C16:1), EC 1.3.1.9
   H+ + Nicotinamide adenine dinucleotide - reduced + Trans-3-cis-9-palmitoleoyl-[acyl-carrier protein] → Cis-hexadec-9-enoyl-[acyl-carrier protein] (n-C16:1) + Nicotinamide adenine dinucleotide  (cytosol)
   Genes: WP_007065725.1 or WP_007067773.1

38. 3-oxoacyl-[acyl-carrier-protein] synthase (n-C18:1), EC 2.3.1.179
   H+ + Cis-hexadec-9-enoyl-[acyl-carrier protein] (n-C16:1) + Malonyl-[acyl-carrier protein] → 3-oxo-cis-vacc-11-enoyl-[acyl-carrier protein] + Acyl carrier protein + CO2  (cytosol)
   Genes: WP_007065726.1 or WP_007066702.1 or WP_040488973.1

39. 3-oxoacyl-[acyl-carrier-protein] reductase (n-C18:1), EC 1.1.1.100
   3-oxo-cis-vacc-11-enoyl-[acyl-carrier protein] + H+ + Nicotinamide adenine dinucleotide phosphate - reduced → (R)-3-hydroxy-cis-vacc-11-enoyl-[acyl-carrier protein] + Nicotinamide adenine dinucleotide phosphate  (cytosol)
   Genes: WP_007066027.1 or WP_007066289.1 or WP_007066669.1 or WP_007067522.1

40. 3-hydroxyacyl-[acyl-carrier-protein] dehydratase (n-C18:1), EC 4.2.1.61
   (R)-3-hydroxy-cis-vacc-11-enoyl-[acyl-carrier protein] → H2O + Trans-3-cis-11-vacceoyl-[acyl-carrier protein]  (cytosol)
   Genes: WP_007065727.1 or WP_007066745.1

41. Enoyl-[acyl-carrier-protein] reductase (NADH) (n-C18:1), EC 1.3.1.9
   H+ + Nicotinamide adenine dinucleotide - reduced + Trans-3-cis-11-vacceoyl-[acyl-carrier protein] → Nicotinamide adenine dinucleotide + Cis-octadec-11-enoyl-[acyl-carrier protein] (n-C18:1)  (cytosol)
   Genes: WP_007065725.1 or WP_007067773.1

42. Enoyl-[acyl-carrier-protein] reductase (NADPH) (n-C18:1), EC 1.3.1.10
   H+ + Nicotinamide adenine dinucleotide phosphate - reduced + Trans-3-cis-11-vacceoyl-[acyl-carrier protein] → Nicotinamide adenine dinucleotide phosphate + Cis-octadec-11-enoyl-[acyl-carrier protein] (n-C18:1)  (cytosol)
   Genes: WP_007065725.1 or WP_007067773.1

43. Acyl-[acyl-carrier-protein] synthetase  (n-C18:0), EC 6.2.1.20
   Acyl carrier protein + ATP + Octadecanoate (n-C18:0) → AMP + Octadecanoyl-ACP (n-C18:0ACP) + Diphosphate  (cytosol)

44. Acyl-[acyl-carrier-protein] synthetase  (n-C12:0), EC 6.2.1.
   Acyl carrier protein + ATP + Dodecanoate (n-C12:0) → AMP + Dodecanoyl-ACP (n-C12:0ACP) + Diphosphate  (cytosol)

45. Acyl-[acyl-carrier-protein] synthetase  (n-C10:0), EC 6.2.1.20
   Acyl carrier protein + ATP + Decanoate (n-C10:0) → AMP + Decanoyl-ACP (n-C10:0ACP) + Diphosphate  (cytosol)

46. Acyl-[acyl-carrier-protein] synthetase  (n-C8:0), EC 6.2.1.
   Acyl carrier protein + ATP + Octanoate (n-C8:0) → AMP + Octanoyl-ACP (n-C8:0ACP) + Diphosphate  (cytosol)

47. Enoyl-[acyl-carrier-protein] reductase (NADPH) (n-C16:1), EC 1.3.1.10
   H+ + Nicotinamide adenine dinucleotide phosphate - reduced + Trans-3-cis-9-palmitoleoyl-[acyl-carrier protein] → Cis-hexadec-9-enoyl-[acyl-carrier protein] (n-C16:1) + Nicotinamide adenine dinucleotide phosphate  (cytosol)
   Genes: WP_007065725.1 or WP_007067773.1

48. Enoyl-[acyl-carrier-protein] reductase (NADPH) (n-C16:0), EC 1.3.1.10
   H+ + Nicotinamide adenine dinucleotide phosphate - reduced + Trans-Hexadec-2-enoyl-[acyl-carrier protein] → Nicotinamide adenine dinucleotide phosphate + Palmitoyl-ACP (n-C16:0ACP)  (cytosol)
   Genes: WP_007065725.1 or WP_007067773.1

49. Enoyl-[acyl-carrier-protein] reductase (NADPH) (n-C14:0), EC 2.3.1.86
   H+ + Nicotinamide adenine dinucleotide phosphate - reduced + Trans-Tetradec-2-enoyl-[acyl-carrier protein] → Myristoyl-ACP (n-C14:0ACP) + Nicotinamide adenine dinucleotide phosphate  (cytosol)
   Genes: WP_007065725.1 or WP_007067773.1

50. Enoyl-[acyl-carrier-protein] reductase (NADPH) (n-C12:0), EC 2.3.1.86
   H+ + Nicotinamide adenine dinucleotide phosphate - reduced + Trans-Dodec-2-enoyl-[acyl-carrier protein] → Dodecanoyl-ACP (n-C12:0ACP) + Nicotinamide adenine dinucleotide phosphate  (cytosol)
   Genes: WP_007065725.1 or WP_007067773.1

51. Enoyl-[acyl-carrier-protein] reductase (NADPH) (n-C10:0), EC 2.3.1.86
   H+ + Nicotinamide adenine dinucleotide phosphate - reduced + Trans-Dec-2-enoyl-[acyl-carrier protein] → Decanoyl-ACP (n-C10:0ACP) + Nicotinamide adenine dinucleotide phosphate  (cytosol)
   Genes: WP_007065725.1 or WP_007067773.1

52. Trans-2-decenoyl-ACP isomerase
   Trans-Dec-2-enoyl-[acyl-carrier protein] ⇌ Cis-dec-3-enoyl-[acyl-carrier protein] (n-C10:1)  (cytosol)
   Genes: WP_007065727.1 or WP_007066745.1

53. 3-oxoacyl-[acyl-carrier-protein] synthase (n-C12:1), EC 2.3.1.41
   Cis-dec-3-enoyl-[acyl-carrier protein] (n-C10:1) + H+ + Malonyl-[acyl-carrier protein] → 3-oxo-cis-dodec-5-enoyl-[acyl-carrier protein] + Acyl carrier protein + CO2  (cytosol)
   Genes: WP_007065726.1 or WP_007066702.1 or WP_040488973.1

54. 3-oxoacyl-[acyl-carrier-protein] reductase (n-C12:1), EC 1.1.1.100
   3-oxo-cis-dodec-5-enoyl-[acyl-carrier protein] + H+ + Nicotinamide adenine dinucleotide phosphate - reduced → (R)-3-hydroxy-cis-dodec-5-enoyl-[acyl-carrier protein] + Nicotinamide adenine dinucleotide phosphate  (cytosol)
   Genes: WP_007066027.1 or WP_007066289.1 or WP_007066669.1 or WP_007067522.1

55. 3-hydroxyacyl-[acyl-carrier-protein] dehydratase (n-C12:1), EC 4.2.1.61
   (R)-3-hydroxy-cis-dodec-5-enoyl-[acyl-carrier protein] → H2O + Trans-3-cis-5-dodecenoyl-[acyl-carrier protein]  (cytosol)
   Genes: WP_007065727.1 or WP_007066745.1

56. Enoyl-[acyl-carrier-protein] reductase (NADH) (n-C12:1), EC 1.3.1.9
   H+ + Nicotinamide adenine dinucleotide - reduced + Trans-3-cis-5-dodecenoyl-[acyl-carrier protein] → Cis-dodec-5-enoyl-[acyl-carrier protein] (n-C12:1) + Nicotinamide adenine dinucleotide  (cytosol)
   Genes: WP_007065725.1 or WP_007067773.1

57. 3-oxoacyl-[acyl-carrier-protein] synthase (n-C14:1), EC 2.3.1.41
   Cis-dodec-5-enoyl-[acyl-carrier protein] (n-C12:1) + H+ + Malonyl-[acyl-carrier protein] → 3-oxo-cis-myristol-7-eoyl-[acyl-carrier protein] + Acyl carrier protein + CO2  (cytosol)
   Genes: WP_007065726.1 or WP_007066702.1 or WP_040488973.1

58. 3-oxoacyl-[acyl-carrier-protein] reductase (n-C14:1), EC 1.1.1.100
   3-oxo-cis-myristol-7-eoyl-[acyl-carrier protein] + H+ + Nicotinamide adenine dinucleotide phosphate - reduced → (R)-3-hydroxy-cis-myristol-7-eoyl-[acyl-carrier protein] + Nicotinamide adenine dinucleotide phosphate  (cytosol)
   Genes: WP_007066027.1 or WP_007066289.1 or WP_007066669.1 or WP_007067522.1

59. 3-hydroxyacyl-[acyl-carrier-protein] dehydratase (n-C14:1), EC 4.2.1.61
   (R)-3-hydroxy-cis-myristol-7-eoyl-[acyl-carrier protein] → H2O + Trans-3-cis-7-myristoleoyl-[acyl-carrier protein]  (cytosol)
   Genes: WP_007065727.1 or WP_007066745.1

60. Enoyl-[acyl-carrier-protein] reductase (NADH) (n-C14:1), EC 1.3.1.9
   H+ + Nicotinamide adenine dinucleotide - reduced + Trans-3-cis-7-myristoleoyl-[acyl-carrier protein] → Nicotinamide adenine dinucleotide + Cis-tetradec-7-enoyl-[acyl-carrier protein] (n-C14:1)  (cytosol)
   Genes: WP_007065725.1 or WP_007067773.1

61. Enoyl-[acyl-carrier-protein] reductase (NADPH) (n-C14:1), EC 1.3.1.10
   H+ + Nicotinamide adenine dinucleotide phosphate - reduced + Trans-3-cis-7-myristoleoyl-[acyl-carrier protein] → Nicotinamide adenine dinucleotide phosphate + Cis-tetradec-7-enoyl-[acyl-carrier protein] (n-C14:1)  (cytosol)
   Genes: WP_007065725.1 or WP_007067773.1

62. Enoyl-[acyl-carrier-protein] reductase (NADPH) (n-C12:1), EC 1.3.1.10
   H+ + Nicotinamide adenine dinucleotide phosphate - reduced + Trans-3-cis-5-dodecenoyl-[acyl-carrier protein] → Cis-dodec-5-enoyl-[acyl-carrier protein] (n-C12:1) + Nicotinamide adenine dinucleotide phosphate  (cytosol)
   Genes: WP_007065725.1 or WP_007067773.1

63. Enoyl-[acyl-carrier-protein] reductase (NADPH) (n-C8:0), EC 2.3.1.86
   H+ + Nicotinamide adenine dinucleotide phosphate - reduced + Trans-Oct-2-enoyl-[acyl-carrier protein] → Nicotinamide adenine dinucleotide phosphate + Octanoyl-ACP (n-C8:0ACP)  (cytosol)
   Genes: WP_007065725.1 or WP_007067773.1

64. Enoyl-[acyl-carrier-protein] reductase (NADPH) (n-C6:0), EC 2.3.1.86
   H+ + Nicotinamide adenine dinucleotide phosphate - reduced + Trans-Hex-2-enoyl-[acyl-carrier protein] → Hexanoyl-ACP (n-C6:0ACP) + Nicotinamide adenine dinucleotide phosphate  (cytosol)
   Genes: WP_007065725.1 or WP_007067773.1

65. Enoyl-[acyl-carrier-protein] reductase (NADPH) (n-C4:0), EC 2.3.1.86
   But-2-enoyl-[acyl-carrier protein] + H+ + Nicotinamide adenine dinucleotide phosphate - reduced → Butyryl-ACP (n-C4:0ACP) + Nicotinamide adenine dinucleotide phosphate  (cytosol)
   Genes: WP_007065725.1 or WP_007067773.1

66. D-alanine-D-alanine ligase (reversible), EC 6.3.2.4
   2 D-Alanine + ATP ⇌ ADP + D-Alanyl-D-alanine + H+ + Phosphate  (cytosol)
   Genes: WP_007067145.1

67. UDP-N-acetylmuramoyl-L-alanyl-D-glutamyl-meso-2,6-diaminopimeloyl-D-alanyl-D-alanine synthetase, EC 6.3.2.10
   D-Alanyl-D-alanine + ATP + UDP-N-acetylmuramoyl-L-alanyl-D-gamma-glutamyl-meso-2,6-diaminopimelate → ADP + H+ + Phosphate + UDP-N-acetylmuramoyl-L-alanyl-D-glutamyl-meso-2,6-diaminopimeloyl-D-alanyl-D-alanine  (cytosol)
   Genes: WP_007066805.1

68. Phospho-N-acetylmuramoyl-pentapeptide-transferase (meso-2,6-diaminopimelate), EC 2.7.8.13
   Undecaprenyl phosphate + UDP-N-acetylmuramoyl-L-alanyl-D-glutamyl-meso-2,6-diaminopimeloyl-D-alanyl-D-alanine → Undecaprenyl-diphospho-N-acetylmuramoyl-L-alanyl-D-glutamyl-meso-2,6-diaminopimeloyl-D-alanyl-D-alanine + UMP  (cytosol)
   Genes: WP_007066804.1

69. UDP-N-acetylglucosamine-N-acetylmuramyl-(pentapeptide)pyrophosphoryl-undecaprenol N-acetylglucosamine transferase, EC 2.4.1.227
   UDP-N-acetyl-D-glucosamine + Undecaprenyl-diphospho-N-acetylmuramoyl-L-alanyl-D-glutamyl-meso-2,6-diaminopimeloyl-D-alanyl-D-alanine → H+ + Undecaprenyl-diphospho-N-acetylmuramoyl-(N-acetylglucosamine)-L-ala-D-glu-meso-2,6-diaminopimeloyl-D-ala-D-ala + UDP  (cytosol)
   Genes: WP_007066800.1

70. Ethanolamine ammonia-lyase, EC 4.3.1.7
   Ethanolamine → Acetaldehyde + Ammonium  (cytosol)
   Genes: WP_007065320.1 and WP_007065321.1

71. Fatty-acid-CoA ligase (decanoate transport via vectoral Co-A coupling)
   ATP [cytosol] + Coenzyme A [cytosol] + Decanoate (n-C10:0) [periplasm] + H+ [periplasm] → AMP [cytosol] + Decanoyl-CoA (n-C10:0CoA) [cytosol] + H+ [cytosol] + Diphosphate [cytosol]
   Genes: WP_007066495.1 or WP_007066886.1 or WP_007066887.1 or WP_007067873.1

72. Fatty-acid-CoA thioesterase (decanoate), EC 3.1.2.2
   Decanoyl-CoA (n-C10:0CoA) + H2O → Coenzyme A + Decanoate (n-C10:0) + H+  (cytosol)
   Genes: WP_040489323.1

73. Fatty-acid-CoA ligase (dodecanoate transport via vectoral Co-A coupling)
   ATP [cytosol] + Coenzyme A [cytosol] + Dodecanoate (n-C12:0) [periplasm] + H+ [periplasm] → AMP [cytosol] + Dodecanoyl-CoA (n-C12:0CoA) [cytosol] + H+ [cytosol] + Diphosphate [cytosol]
   Genes: WP_007066495.1 or WP_007066886.1 or WP_007066887.1 or WP_007067873.1

74. Fatty-acid-CoA thioesterase (dodecanoate), EC 3.1.2.2
   Dodecanoyl-CoA (n-C12:0CoA) + H2O → Coenzyme A + Dodecanoate (n-C12:0) + H+  (cytosol)
   Genes: WP_040489323.1

75. Fatty-acid-CoA ligase (tetradecanoate transport via vectoral Co-A coupling)
   ATP [cytosol] + Coenzyme A [cytosol] + H+ [periplasm] + Tetradecanoate (n-C14:0) [periplasm] → AMP [cytosol] + H+ [cytosol] + Diphosphate [cytosol] + Tetradecanoyl-CoA (n-C14:0CoA) [cytosol]
   Genes: WP_007066495.1 or WP_007066886.1 or WP_007066887.1 or WP_007067873.1

76. Fatty-acid-CoA thioesterase (tetradecanoate), EC 3.1.2.2
   H2O + Tetradecanoyl-CoA (n-C14:0CoA) → Coenzyme A + H+ + Tetradecanoate (n-C14:0)  (cytosol)
   Genes: WP_007067688.1 or WP_040489323.1

77. Fatty-acid-CoA ligase (tetradecenoate transport via vectoral Co-A coupling)
   ATP [cytosol] + Coenzyme A [cytosol] + H+ [periplasm] + Tetradecenoate (n-C14:1) [periplasm] → AMP [cytosol] + H+ [cytosol] + Diphosphate [cytosol] + Tetradecenoyl-CoA (n-C14:1CoA) [cytosol]
   Genes: WP_007066495.1 or WP_007066886.1 or WP_007066887.1 or WP_007067873.1

78. Fatty-acid-CoA thioesterase (tetradecenoate)
   H2O + Tetradecenoyl-CoA (n-C14:1CoA) → Coenzyme A + H+ + Tetradecenoate (n-C14:1)  (cytosol)
   Genes: WP_040489323.1

79. Fatty-acid-CoA ligase (hexadecanoate transport via vectoral Co-A coupling)
   ATP [cytosol] + Coenzyme A [cytosol] + H+ [periplasm] + Hexadecanoate (n-C16:0) [periplasm] → AMP [cytosol] + H+ [cytosol] + Palmitoyl-CoA (n-C16:0CoA) [cytosol] + Diphosphate [cytosol]
   Genes: WP_007066495.1 or WP_007066886.1 or WP_007066887.1 or WP_007067873.1

80. Fatty-acid-CoA thioesterase (hexadecanoate), EC 3.1.2.22
   H2O + Palmitoyl-CoA (n-C16:0CoA) → Coenzyme A + H+ + Hexadecanoate (n-C16:0)  (cytosol)
   Genes: WP_007067688.1 or WP_040489323.1

81. Fatty-acid-CoA ligase (hexadecenoate transport via vectoral Co-A coupling)
   ATP [cytosol] + Coenzyme A [cytosol] + H+ [periplasm] + Hexadecenoate (n-C16:1) [periplasm] → AMP [cytosol] + H+ [cytosol] + Hexadecenoyl-CoA (n-C16:1CoA) [cytosol] + Diphosphate [cytosol]
   Genes: WP_007066495.1 or WP_007066886.1 or WP_007066887.1 or WP_007067873.1

82. Fatty-acid-CoA thioesterase (hexadecenoate)
   H2O + Hexadecenoyl-CoA (n-C16:1CoA) → Coenzyme A + H+ + Hexadecenoate (n-C16:1)  (cytosol)
   Genes: WP_007067688.1 or WP_040489323.1

83. Fatty-acid-CoA ligase (octadecanoate transport via vectoral Co-A coupling)
   ATP [cytosol] + Coenzyme A [cytosol] + H+ [periplasm] + Octadecanoate (n-C18:0) [periplasm] → AMP [cytosol] + H+ [cytosol] + Diphosphate [cytosol] + Stearoyl-CoA (n-C18:0CoA) [cytosol]
   Genes: WP_007066495.1 or WP_007066886.1 or WP_007066887.1 or WP_007067873.1

84. Fatty-acid-CoA thioesterase (octadecanoate), EC 3.1.2.2
   H2O + Stearoyl-CoA (n-C18:0CoA) → Coenzyme A + H+ + Octadecanoate (n-C18:0)  (cytosol)
   Genes: WP_040489323.1

85. Fatty-acid-CoA ligase (octadecenoate transport via vectoral Co-A coupling)
   ATP [cytosol] + Coenzyme A [cytosol] + H+ [periplasm] + Octadecenoate (n-C18:1) [periplasm] → AMP [cytosol] + H+ [cytosol] + Octadecenoyl-CoA (n-C18:1CoA) [cytosol] + Diphosphate [cytosol]
   Genes: WP_007066495.1 or WP_007066886.1 or WP_007066887.1 or WP_007067873.1

86. Fatty-acid-CoA thioesterase (octadecenoate)
   H2O + Octadecenoyl-CoA (n-C18:1CoA) → Coenzyme A + H+ + Octadecenoate (n-C18:1)  (cytosol)
   Genes: WP_040489323.1

87. Fatty-acid-CoA ligase (hexanoate transport via vectoral Co-A coupling)
   ATP [cytosol] + Coenzyme A [cytosol] + H+ [periplasm] + Hexanoate (n-C6:0) [periplasm] → AMP [cytosol] + H+ [cytosol] + Hexanoyl-CoA (n-C6:0CoA) [cytosol] + Diphosphate [cytosol]
   Genes: WP_007066495.1 or WP_007066886.1 or WP_007066887.1 or WP_007067873.1

88. Fatty-acid-CoA thioesterase (hexanoate)
   H2O + Hexanoyl-CoA (n-C6:0CoA) → Coenzyme A + H+ + Hexanoate (n-C6:0)  (cytosol)
   Genes: WP_040489323.1

89. Fatty-acid-CoA ligase (octanoate transport via vectoral Co-A coupling)
   ATP [cytosol] + Coenzyme A [cytosol] + H+ [periplasm] + Octanoate (n-C8:0) [periplasm] → AMP [cytosol] + H+ [cytosol] + Octanoyl-CoA (n-C8:0CoA) [cytosol] + Diphosphate [cytosol]
   Genes: WP_007066495.1 or WP_007066886.1 or WP_007066887.1 or WP_007067873.1

90. Fatty-acid-CoA thioesterase (octanoate)
   H2O + Octanoyl-CoA (n-C8:0CoA) → Coenzyme A + H+ + Octanoate (n-C8:0)  (cytosol)
   Genes: WP_040489323.1

91. Glucosamine-1-phosphate N-acetyltransferase, EC 2.3.1.157
   Acetyl-CoA + D-Glucosamine 1-phosphate → N-Acetyl-D-glucosamine 1-phosphate + Coenzyme A + H+  (cytosol)
   Genes: WP_007065619.1 or WP_007066344.1 or WP_007066606.1

92. UDP-N-acetylglucosamine diphosphorylase, EC 2.7.7.23
   N-Acetyl-D-glucosamine 1-phosphate + H+ + UTP → Diphosphate + UDP-N-acetyl-D-glucosamine  (cytosol)
   Genes: WP_007065619.1 or WP_007066344.1 or WP_007066606.1

93. UDP-N-acetylglucosamine 1-carboxyvinyltransferase, EC 2.5.1.7
   Phosphoenolpyruvate + UDP-N-acetyl-D-glucosamine → Phosphate + UDP-N-acetyl-3-O-(1-carboxyvinyl)-D-glucosamine  (cytosol)
   Genes: WP_007066303.1

94. UDP-N-acetylenolpyruvoylglucosamine reductase, EC 1.3.1.98
   H+ + Nicotinamide adenine dinucleotide phosphate - reduced + UDP-N-acetyl-3-O-(1-carboxyvinyl)-D-glucosamine → Nicotinamide adenine dinucleotide phosphate + UDP-N-acetylmuramate  (cytosol)
   Genes: WP_007066798.1

95. UDP-N-acetylmuramoyl-L-alanine synthetase, EC 6.3.2.8
   L-Alanine + ATP + UDP-N-acetylmuramate → ADP + H+ + Phosphate + UDP-N-acetylmuramoyl-L-alanine  (cytosol)
   Genes: WP_007066799.1

96. UDP-N-acetylmuramoyl-L-alanyl-D-glutamate synthetase, EC 6.3.2.9
   ATP + D-Glutamate + UDP-N-acetylmuramoyl-L-alanine → ADP + H+ + Phosphate + UDP-N-acetylmuramoyl-L-alanyl-D-glutamate  (cytosol)
   Genes: WP_007066803.1

97. UDP-N-acetylmuramoyl-L-alanyl-D-glutamyl-meso-2,6-diaminopimelate synthetase, EC 6.3.2.13
   Meso-2,6-Diaminoheptanedioate + ATP + UDP-N-acetylmuramoyl-L-alanyl-D-glutamate → ADP + H+ + Phosphate + UDP-N-acetylmuramoyl-L-alanyl-D-gamma-glutamyl-meso-2,6-diaminopimelate  (cytosol)
   Genes: WP_007066806.1

98. UTP-glucose-1-phosphate uridylyltransferase (irreversible), EC 2.7.7.9
   D-Glucose 1-phosphate + H+ + UTP → Diphosphate + UDPglucose  (cytosol)
   Genes: WP_007066053.1 or WP_007067318.1

99. UDPglucose 6-dehydrogenase, EC 1.1.1.22
   H2O + 2 Nicotinamide adenine dinucleotide + UDPglucose → 3 H+ + 2 Nicotinamide adenine dinucleotide - reduced + UDP-D-glucuronate  (cytosol)
   Genes: WP_007067732.1

100. Glutamine-fructose-6-phosphate transaminase, EC 2.6.1.16
   D-Fructose 6-phosphate + L-Glutamine → D-Glucosamine 6-phosphate + L-Glutamate  (cytosol)
   Genes: WP_007066605.1

101. Phosphoglucosamine mutase, EC 5.4.2.10
   D-Glucosamine 1-phosphate ⇌ D-Glucosamine 6-phosphate  (cytosol)
   Genes: WP_007067777.1 or WP_007068187.1

102. Glutamate racemase, EC 5.1.1.3
   D-Glutamate ⇌ L-Glutamate  (cytosol)
   Genes: WP_007065888.1

103. Murein D,D-carboxypeptidase (murein5px4p) (periplasm), EC 3.4.16.4
   H2O + Two disacharide linked murein units, pentapeptide crosslinked tetrapeptide (A2pm->D-ala) (middle of chain) → D-Alanine + Two disacharide linked murein units, tetrapeptide corsslinked tetrapeptide (A2pm->D-ala) (middle of chain)  (extracellular space)
   Genes: WP_007066767.1

104. Murein D,D-carboxypeptidase (murein5px4px4p) (periplasm), EC 3.4.16.4
   H2O + Three disacharide linked murein units (pentapeptide crosslinked tetrapeptide (A2pm->D-ala) tetrapeptide corsslinked tetrapeptide (A2pm->D-ala)) (middle of chain) → D-Alanine + Three disacharide linked murein units (tetrapeptide crosslinked tetrapeptide (A2pm->D-ala) & tetrapeptide corsslinked tetrapeptide (A2pm->D-ala)) (middle of chain)  (extracellular space)
   Genes: WP_007066767.1

105. Murein D,D-carboxypeptidase (murein5p5p) (periplasm), EC 3.4.16.4
   H2O + Two linked disacharide pentapeptide murein units (uncrosslinked, middle of chain) → D-Alanine + Two linked disacharide pentapeptide and tetrapeptide murein units (uncrosslinked, middle of chain)  (extracellular space)
   Genes: WP_007066767.1

106. Murein D,D-carboxypeptidase (murein5p4p) (periplasm), EC 3.4.16.4
   H2O + Two linked disacharide pentapeptide and tetrapeptide murein units (uncrosslinked, middle of chain) → D-Alanine + Two linked disacharide tetrapeptide murein units (uncrosslinked, middle of chain)  (extracellular space)
   Genes: WP_007066767.1

107. Murein D,D-carboxypeptidase (murein5p3p) (periplasm), EC 3.4.16.4
   H2O + Two linked disacharide pentapeptide and tripeptide murein units (uncrosslinked, middle of chain) → D-Alanine + Two linked disacharide tetrapeptide and tripeptide murein units (uncrosslinked, middle of chain)  (extracellular space)
   Genes: WP_007066767.1

108. Myo-inositol 1-phosphatase, EC 3.1.3.25
   H2O + 1D-myo-Inositol 1-phosphate → Myo-Inositol + Phosphate  (cytosol)
   Genes: WP_007067669.1 or WP_081448416.1

109. Undecaprenyl-diphosphatase
   H2O + Undecaprenyl diphosphate → H+ + Phosphate + Undecaprenyl phosphate  (cytosol)
   Genes: WP_007067965.1

110. GDP-mannose phyrophosphatase, EC 3.6.1.21
   GDP-D-mannose + H2O → GMP + 2 H+ + D-Mannose 1-phosphate  (cytosol)

111. Mannose-1-phosphate guanylyltransferase (GDP), EC 2.7.7.22
   GDP + H+ + D-Mannose 1-phosphate → GDP-D-mannose + Phosphate  (cytosol)
   Genes: WP_007068381.1

Subsystem: Cell Envelope Biosynthesis